Vitamin B6 metabolism in Bifidobacterium longum subsp longum 2 2B
Subsystem of AGORA2 Bifidobacterium longum subsp longum 2 2B, a genome-scale metabolic model of Bifidobacterium longum subsp longum 2 2B, version 2.01. It holds 8 reactions and 12 genes.

1. Erythrose 4-phosphate dehydrogenase (E4PD), EC 1.2.1.72
   D-Erythrose 4-phosphate + H2O + NAD+ ⇌ 4-Phospho-D-erythronate + 2 H+ + NADH  (cytosol)
   Genes: 1161745.3.965.peg

2. Erythronate 4-phosphate (4per) dehydrogenase (PERD), EC 1.1.1.290
   4-Phospho-D-erythronate + NAD+ ⇌ H+ + NADH + 2-Oxo-3-hydroxy-4-phosphobutanoate  (cytosol)
   Genes: 1161745.3.1386_4.peg or 1161745.3.88_4.peg

3. O-Phospho-4-hydroxy-L-threonine:2-oxoglutarate aminotransferase (OHPBAT), EC 2.6.1.52
   L-glutamate + 2-Oxo-3-hydroxy-4-phosphobutanoate ⇌ 2-Oxoglutarate + O-Phospho-4-hydroxy-L-threonine  (cytosol)
   Genes: 1161745.3.496.peg

4. 4-Hydroxy-L-threonine synthase (4HTHRS), EC 4.2.3.1
   H2O + O-Phospho-4-hydroxy-L-threonine → 4-Hydroxy-L-threonine + phosphate  (cytosol)
   Genes: WP_007053594.1 or HMPREF1315_RS00880

5. Pyridoxine biosynthesis glutamine amidotransferase (PLPS), EC 2.4.2.-
   Glyceraldehyde 3-phosphate + L-glutamine + D-ribulose 5-phosphate(2-) → L-glutamate + 3 H2O + H+ + phosphate + Pyridoxal 5-phosphate  (cytosol)
   Genes: HMPREF1315_RS00510 or HMPREF1315_RS00515

6. Pyridoxamine Kinase (PYDAMK), EC 2.7.1.35
   ATP + Pyridoxamine → ADP + H+ + Pyridoxamine 5-phosphate  (cytosol)
   Genes: HMPREF1315_RS02190 or (WP_007056639.1 or HMPREF1315_RS09820)

7. Pyridoxal Kinase (PYDXK), EC 2.7.1.35
   ATP + Pyridoxal → ADP + H+ + Pyridoxal 5-phosphate  (cytosol)
   Genes: 1161745.3.1813_11.peg

8. Pyridoxine Kinase (PYDXNK), EC 2.7.1.35
   ATP + Pyridoxine → ADP + H+ + Pyridoxine 5-phosphate  (cytosol)
   Genes: HMPREF1315_RS02190 or (WP_007056639.1 or HMPREF1315_RS09820)

Genes: WP_007053594.1, HMPREF1315_RS00880, 1161745.3.965.peg, 1161745.3.496.peg, 1161745.3.1386_4.peg, 1161745.3.88_4.peg, HMPREF1315_RS00510, HMPREF1315_RS00515, HMPREF1315_RS02190, WP_007056639.1, HMPREF1315_RS09820, 1161745.3.1813_11.peg